Pathway: Biosynthesis of secondary metabolites - Tolypothrix sp. PCC 7910 (part 3 of 3)
KEGG pathway toq01110
Organism: Tolypothrix sp. PCC 7910 (Prokaryotes > Bacteria > Cyanobacteriota > Tolypothrix)
Derived from the reference map by orthology, which does not show that the pathway is active here.

Further reactions:
  L-Proline <=> (S)-1-Pyrroline-5-carboxylate. L-Proline + Quinone <=> (S)-1-Pyrroline-5-carboxylate + Hydroquinone (R01253, EC 1.5.5.2). Catalysed by RHH-type transcriptional regulator, proline utilization regulon repressor / proline dehydrogenase / delta 1-pyrroline-5-carboxylate dehydrogenase: pruA (HCG51_31365).
  ATP + Glycerol <=> ADP + sn-Glycerol 3-phosphate (R00847, EC 2.7.1.30). Catalysed by glycerol kinase: glpK (HCG51_04945).
  Links 1-Acylglycerol and Glycerol. 1-Acylglycerol + H2O <=> Glycerol + Fatty acid (R01351, EC 3.1.1.23). Catalysed by acylglycerol lipase: HCG51_16210.
  Links D-Glyceraldehyde and D-Glycerate. D-Glyceraldehyde + NAD+ + H2O <=> D-Glycerate + NADH + H+ (R01752, EC 1.2.1.3). Catalysed by aldehyde dehydrogenase (NAD+): HCG51_09155, HCG51_09625.
  Links Triacylglycerol and 1,2-Diacyl-sn-glycerol. Triacylglycerol + H2O <=> 1,2-Diacyl-sn-glycerol + Fatty acid (R02250, EC 3.1.1.3). Catalysed by triacylglycerol lipase: HCG51_12805.
  Phosphatidate <=> CDP-diacylglycerol. CTP + Phosphatidate <=> Diphosphate + CDP-diacylglycerol (R01799, EC 2.7.7.41). Catalysed by phosphatidate cytidylyltransferase: HCG51_13720.
  Phosphatidate <=> 1-Acyl-sn-glycerol 3-phosphate. Phosphatidate + CoA <=> 1-Acyl-sn-glycerol 3-phosphate + Acyl-CoA (R02241, EC 2.3.1.51). Catalysed by 1-acyl-sn-glycerol-3-phosphate acyltransferase: HCG51_21595.
  1,2-Diacyl-sn-glycerol <=> Phosphatidate. ATP + 1,2-Diacyl-sn-glycerol <=> ADP + Phosphatidate (R02240, EC 2.7.1.107). Catalysed by diacylglycerol kinase (ATP): HCG51_07525.
  Links Triacylglycerol and 1,2-Diacyl-sn-glycerol. Triacylglycerol + CoA <=> 1,2-Diacyl-sn-glycerol + Acyl-CoA (R02251, EC 2.3.1.20). Catalysed by diacylglycerol/phytol O-acyltransferase: HCG51_05595, HCG51_14175.
  Links 1,2-Diacyl-sn-glycerol and Sulfoquinovosyldiacylglycerol. UDP-6-sulfoquinovose + 1,2-Diacyl-sn-glycerol <=> Sulfoquinovosyldiacylglycerol + UDP (R06867). Catalysed by sulfoquinovosyltransferase: HCG51_06535.
  ADP <=> ATP. ATP + NDP <=> ADP + Nucleoside triphosphate (R00331, EC 2.7.4.6). Catalysed by nucleoside-diphosphate kinase: ndk (HCG51_22210).
  L-Glutamate 5-semialdehyde <=> L-Glutamyl 5-phosphate. L-Glutamate 5-semialdehyde + Orthophosphate + NADP+ <=> L-Glutamyl 5-phosphate + NADPH + H+ (R03313, EC 1.2.1.41). Catalysed by glutamate-5-semialdehyde dehydrogenase: HCG51_07675, HCG51_19345.
  N-Acetyl-L-glutamate 5-semialdehyde <=> N-Acetyl-L-glutamate 5-phosphate. N-Acetyl-L-glutamate 5-semialdehyde + Orthophosphate + NADP+ <=> N-Acetyl-L-glutamate 5-phosphate + NADPH + H+ (R03443, EC 1.2.1.38). Catalysed by N-acetyl-gamma-glutamyl-phosphate reductase: HCG51_23915.
  N-Methylputrescine <=> 1-Methylpyrrolinium. N-Methylputrescine + Oxygen + H+ <=> 1-Methylpyrrolinium + Hydrogen peroxide + Ammonia (R04027, EC 1.4.3.21). Catalysed by primary-amine oxidase: HCG51_19515.
  S-Adenosylmethioninamine + Putrescine <=> Spermidine. S-Adenosylmethioninamine + Putrescine <=> 5'-Methylthioadenosine + Spermidine (R01920, EC 2.5.1.16). Catalysed by spermidine synthase: HCG51_12955.
  L-Ornithine <=> L-Proline. L-Ornithine <=> L-Proline + Ammonia (R00671, EC 4.3.1.12). Catalysed by arginine dihydrolase / ornithine cyclodeaminase: HCG51_21760.
  sn-Glycerol 3-phosphate <=> Glycerone phosphate. sn-Glycerol 3-phosphate + NAD+ <=> Glycerone phosphate + NADH + H+ (R00842, EC 1.1.1.94). Catalysed by glycerol-3-phosphate dehydrogenase (NAD(P)+): HCG51_28110.
  sn-Glycerol 3-phosphate <=> Glycerone phosphate. sn-Glycerol 3-phosphate + NADP+ <=> Glycerone phosphate + NADPH + H+ (R00844, EC 1.1.1.94). Catalysed by glycerol-3-phosphate dehydrogenase (NAD(P)+): HCG51_28110.
  sn-Glycerol 3-phosphate <=> 1-Acyl-sn-glycerol 3-phosphate. Acyl phosphate + sn-Glycerol 3-phosphate <=> 1-Acyl-sn-glycerol 3-phosphate + Orthophosphate (R12241, EC 2.3.1.275). Catalysed by acyl phosphate:glycerol-3-phosphate acyltransferase: plsY (HCG51_16570).
  D-Ribulose 5-phosphate <=> D-Xylulose 5-phosphate (R01529, EC 5.1.3.1). Catalysed by ribulose-phosphate 3-epimerase: HCG51_05425.
  2-Polyprenyl-6-methoxyphenol <=> 2-Polyprenyl-6-methoxy-1,4-benzoquinone. 2-Polyprenyl-6-methoxyphenol + Oxygen <=> 2-Polyprenyl-6-methoxy-1,4-benzoquinone + H2O (R08773, EC 1.14.13.-). Catalysed by 2-octaprenyl-6-methoxyphenol hydroxylase: HCG51_12235.
  D-Fructose 6-phosphate <=> D-Fructose 1,6-bisphosphate. ATP + D-Fructose 6-phosphate <=> ADP + D-Fructose 1,6-bisphosphate (R00756, EC 2.7.1.11). Catalysed by ATP-dependent phosphofructokinase / diphosphate-dependent phosphofructokinase: HCG51_26620, HCG51_27110.
  D-Fructose 1,6-bisphosphate <=> Glycerone phosphate + D-Glyceraldehyde 3-phosphate (R01068, EC 4.1.2.13). Catalysed by fructose-bisphosphate aldolase, class II: fba (HCG51_07210); fructose-bisphosphate aldolase, class I: HCG51_32630.
  D-Glyceraldehyde 3-phosphate <=> Glycerone phosphate (R01015, EC 5.3.1.1). Catalysed by triosephosphate isomerase (TIM): HCG51_24135.
  D-Glyceraldehyde 3-phosphate <=> 3-Phospho-D-glyceroyl phosphate. D-Glyceraldehyde 3-phosphate + Orthophosphate + NAD+ <=> 3-Phospho-D-glyceroyl phosphate + NADH + H+ (R01061, EC 1.2.1.12, 1.2.1.59). Catalysed by glyceraldehyde 3-phosphate dehydrogenase (phosphorylating): gap (HCG51_17945); glyceraldehyde-3-phosphate dehydrogenase (NAD(P)+) (phosphorylating): HCG51_06105.
  D-Glyceraldehyde 3-phosphate <=> 3-Phospho-D-glyceroyl phosphate. D-Glyceraldehyde 3-phosphate + Orthophosphate + NADP+ <=> 3-Phospho-D-glyceroyl phosphate + NADPH + H+ (R01063, EC 1.2.1.59). Catalysed by glyceraldehyde-3-phosphate dehydrogenase (NAD(P)+) (phosphorylating): HCG51_06105.
  D-Glyceraldehyde 3-phosphate + D-Fructose 6-phosphate <=> D-Erythrose 4-phosphate + D-Xylulose 5-phosphate. D-Fructose 6-phosphate + D-Glyceraldehyde 3-phosphate <=> D-Erythrose 4-phosphate + D-Xylulose 5-phosphate (R01067, EC 2.2.1.1). Catalysed by transketolase: tkt (HCG51_32450).
  D-Glyceraldehyde 3-phosphate + Sedoheptulose 7-phosphate <=> D-Xylulose 5-phosphate + D-Ribose 5-phosphate. Sedoheptulose 7-phosphate + D-Glyceraldehyde 3-phosphate <=> D-Ribose 5-phosphate + D-Xylulose 5-phosphate (R01641, EC 2.2.1.1). Catalysed by transketolase: tkt.
  D-Ribose 5-phosphate <=> 5-Phospho-alpha-D-ribose 1-diphosphate. ATP + D-Ribose 5-phosphate <=> AMP + 5-Phospho-alpha-D-ribose 1-diphosphate (R01049, EC 2.7.6.1). Catalysed by ribose-phosphate pyrophosphokinase: HCG51_26035.
  D-Ribose 5-phosphate <=> D-Ribulose 5-phosphate (R01056, EC 5.3.1.6). Catalysed by ribose 5-phosphate isomerase A: rpiA (HCG51_19175).
  D-Glyceraldehyde 3-phosphate + Sedoheptulose 7-phosphate <=> D-Erythrose 4-phosphate + D-Fructose 6-phosphate. Sedoheptulose 7-phosphate + D-Glyceraldehyde 3-phosphate <=> D-Erythrose 4-phosphate + D-Fructose 6-phosphate (R08575, EC 2.2.1.2). Catalysed by transaldolase: HCG51_17935, tal (HCG51_18330), HCG51_29480.
  D-Fructose 6-phosphate <=> D-Fructose 1,6-bisphosphate. D-Fructose 1,6-bisphosphate + H2O <=> D-Fructose 6-phosphate + Orthophosphate (R00762, EC 3.1.3.11). Catalysed by fructose-1,6-bisphosphatase I: fbp (HCG51_18335); fructose-1,6-bisphosphatase II / sedoheptulose-1,7-bisphosphatase: glpX (HCG51_18385).
  D-Fructose 6-phosphate <=> D-Fructose 1,6-bisphosphate. Diphosphate + D-Fructose 6-phosphate <=> Orthophosphate + D-Fructose 1,6-bisphosphate (R00764, EC 2.7.1.90). Catalysed by ATP-dependent phosphofructokinase / diphosphate-dependent phosphofructokinase: HCG51_26620, HCG51_27110.
  2-Oxoadipate <=> Glutaryl-CoA. 2-Oxoadipate + CoA + NAD+ <=> Glutaryl-CoA + CO2 + NADH + H+ (R01933, EC 1.2.1.-). Catalysed by dihydrolipoyl dehydrogenase: lpdA.
  Indole <=> L-Tryptophan. L-Serine + Indole <=> L-Tryptophan + H2O (R00674, EC 4.2.1.20). Catalysed by tryptophan synthase alpha chain: HCG51_20870; tryptophan synthase beta chain: trpB.
  S-Adenosyl-L-methionine <=> S-Adenosylmethioninamine. S-Adenosyl-L-methionine + H+ <=> S-Adenosylmethioninamine + CO2 (R00178, EC 4.1.1.50). Catalysed by S-adenosylmethionine decarboxylase: HCG51_12970.
  L-Arginine <=> Agmatine. L-Arginine <=> Agmatine + CO2 (R00566, EC 4.1.1.19). Catalysed by arginine decarboxylase: speA (HCG51_22205).
  Agmatine <=> Putrescine. Agmatine + H2O <=> Putrescine + Urea (R01157, EC 3.5.3.11). Catalysed by agmatinase: HCG51_20940.
  Isocitrate <=> Oxalosuccinate. Isocitrate + NADP+ <=> Oxalosuccinate + NADPH + H+ (R01899, EC 1.1.1.42). Catalysed by isocitrate dehydrogenase: HCG51_20135.
  Oxalosuccinate <=> 2-Oxoglutarate. Oxalosuccinate <=> 2-Oxoglutarate + CO2 (R00268, EC 1.1.1.42). Catalysed by isocitrate dehydrogenase: HCG51_20135.
  alpha-D-Glucose 6-phosphate <=> beta-D-Glucose 6-phosphate (R02739, EC 5.3.1.9). Catalysed by glucose-6-phosphate isomerase: HCG51_18440.
  beta-D-Glucose 6-phosphate <=> D-Glucono-1,5-lactone 6-phosphate. beta-D-Glucose 6-phosphate + NADP+ <=> D-Glucono-1,5-lactone 6-phosphate + NADPH + H+ (R02736, EC 1.1.1.363, 1.1.1.49). Catalysed by glucose-6-phosphate 1-dehydrogenase: HCG51_18325.
  D-Glucono-1,5-lactone 6-phosphate <=> 6-Phospho-D-gluconate. D-Glucono-1,5-lactone 6-phosphate + H2O <=> 6-Phospho-D-gluconate (R02035, EC 3.1.1.31). Catalysed by 6-phosphogluconolactonase: pgl (HCG51_22575).
  6-Phospho-D-gluconate <=> D-Ribulose 5-phosphate. 6-Phospho-D-gluconate + NADP+ <=> D-Ribulose 5-phosphate + CO2 + NADPH + H+ (R01528, EC 1.1.1.44). Catalysed by 6-phosphogluconate dehydrogenase: gndA (HCG51_17345).
  6-Phospho-D-gluconate <=> D-Ribulose 5-phosphate. 6-Phospho-D-gluconate + NAD+ <=> D-Ribulose 5-phosphate + CO2 + NADH + H+ (R10221, EC 1.1.1.343). Catalysed by 6-phosphogluconate dehydrogenase: gndA.
  beta-D-Glucose 6-phosphate <=> D-Glucono-1,5-lactone 6-phosphate. beta-D-Glucose 6-phosphate + NAD+ <=> D-Glucono-1,5-lactone 6-phosphate + NADH + H+ (R10907, EC 1.1.1.363). Catalysed by glucose-6-phosphate 1-dehydrogenase: HCG51_18325.
  alpha-D-Glucose 6-phosphate <=> beta-D-Fructose 6-phosphate (R02740, EC 5.3.1.9). Catalysed by glucose-6-phosphate isomerase: HCG51_18440.
  alpha-D-Glucose 6-phosphate <=> D-Fructose 6-phosphate (R13199, EC 5.3.1.9). Catalysed by glucose-6-phosphate isomerase: HCG51_18440.
  D-Glucose 6-phosphate <=> D-Glucose. ATP + D-Glucose <=> ADP + D-Glucose 6-phosphate (R00299, EC 2.7.1.2). Catalysed by glucokinase: HCG51_14985; glucokinase: HCG51_09280, HCG51_21795.
  D-Glucono-1,5-lactone <=> D-Gluconic acid. D-Glucono-1,5-lactone + H2O <=> D-Gluconic acid (R01519, EC 3.1.1.17). Catalysed by gluconolactonase: HCG51_01500, HCG51_06420.
  D-Gluconic acid <=> 6-Phospho-D-gluconate. ATP + D-Gluconic acid <=> ADP + 6-Phospho-D-gluconate (R01737, EC 2.7.1.12). Catalysed by gluconokinase: HCG51_32705.
  D-Glucose 6-phosphate <=> D-Fructose 6-phosphate (R00771, EC 5.3.1.9). Catalysed by glucose-6-phosphate isomerase: HCG51_18440.
  1D-myo-Inositol 3-phosphate <=> myo-Inositol. 1D-myo-Inositol 3-phosphate + H2O <=> myo-Inositol + Orthophosphate (R01187, EC 3.1.3.25). Catalysed by myo-inositol-1(or 4)-monophosphatase: HCG51_09945, HCG51_16175.
  Starch <=> D-Glucose 1-phosphate. Starch + Orthophosphate <=> Amylose + D-Glucose 1-phosphate (R02111, EC 2.4.1.1). Catalysed by glycogen phosphorylase: HCG51_24385, glgP (HCG51_24720); 4-alpha-glucanotransferase: malQ (HCG51_13700).
  Starch <=> Maltose + Dextrin. Starch <=> Dextrin + Maltose (R02112, EC 3.2.1.1, 3.2.1.133). Catalysed by alpha-amylase: HCG51_01130; cyclomaltodextrinase / maltogenic alpha-amylase / neopullulanase: HCG51_02675.
  Maltodextrin <=> Maltose. Maltodextrin + H2O <=> Maltose (R11262, EC 3.2.1.1, 3.2.1.133). Catalysed by alpha-amylase: HCG51_01130; cyclomaltodextrinase / maltogenic alpha-amylase / neopullulanase: HCG51_02675.
  alpha,alpha-Trehalose <=> D-Glucose. alpha,alpha-Trehalose + H2O <=> 2 D-Glucose (R00010, EC 3.2.1.28). Catalysed by alpha,alpha-trehalase: HCG51_00145.
  L-Homoserine <=> O-Succinyl-L-homoserine. Succinyl-CoA + L-Homoserine <=> CoA + O-Succinyl-L-homoserine (R01777, EC 2.3.1.46). Catalysed by homoserine O-acetyltransferase/O-succinyltransferase: metX (HCG51_03645).
  Succinate <=> Succinyl-CoA. ATP + Succinate + CoA <=> ADP + Orthophosphate + Succinyl-CoA (R00405, EC 6.2.1.5). Catalysed by succinyl-CoA synthetase alpha subunit: HCG51_33435; succinyl-CoA synthetase beta subunit: HCG51_33440.
  Succinate <=> Fumarate. Quinone + Succinate <=> Hydroquinone + Fumarate (R02164, EC 1.3.5.1). Catalysed by succinate dehydrogenase flavoprotein subunit: HCG51_16460; succinate dehydrogenase iron-sulfur subunit: HCG51_29035; succinate dehydrogenase cytochrome b subunit: HCG51_32465.
  L-Threonine <=> Glycine. L-Threonine <=> Glycine + Acetaldehyde (R00751, EC 4.1.2.48). Catalysed by threonine aldolase: HCG51_14425.
  L-Threonine <=> 2-Oxobutanoate. L-Threonine <=> 2-Oxobutanoate + Ammonia (R00996, EC 4.3.1.19). Catalysed by threonine dehydratase: ilvA.
  gamma-Carotene <=> Chlorobactene. gamma-Carotene + 2 Acceptor <=> Chlorobactene + 2 Reduced acceptor (R07541, EC 1.3.99.39). Catalysed by carotenoid phi-ring synthase / carotenoid chi-ring synthase: HCG51_02360.
  (2'S)-Deoxymyxol 2'-alpha-L-fucoside <=> (3R,2'S)-Myxol 2'-alpha-L-fucoside (R07556, EC 1.14.13.-). Catalysed by beta-carotene hydroxylase: HCG51_21110.
  (3R,2'S)-Myxol 2'-alpha-L-fucoside <=> (3S,2'S)-4-Ketomyxol 2'-alpha-L-fucoside. (3R,2'S)-Myxol 2'-alpha-L-fucoside + 2 Reduced acceptor + 2 Oxygen <=> (3S,2'S)-4-Ketomyxol 2'-alpha-L-fucoside + 2 Acceptor + 3 H2O (R07557, EC 1.14.99.64). Catalysed by beta-carotene/zeaxanthin 4-ketolase: HCG51_00755, HCG51_17065.
  Geranyl diphosphate <=> all-trans-Nonaprenyl diphosphate. Geranyl diphosphate + 7 Isopentenyl diphosphate <=> all-trans-Nonaprenyl diphosphate + 7 Diphosphate (R09250, EC 2.5.1.84). Catalysed by all-trans-nonaprenyl-diphosphate synthase: sds.
  beta-Carotene <=> Echinenone (R12179). Catalysed by beta-carotene ketolase (CrtO type): HCG51_32085.
  Links Echinenone and 3'-Hydroxyechinenone. Echinenone + 2 Reduced ferredoxin + H+ + Oxygen <=> 3'-Hydroxyechinenone + 2 Oxidized ferredoxin + H2O (R07561, EC 1.14.13.-). Catalysed by beta-carotene hydroxylase: HCG51_21110.
  Links 3'-Hydroxyechinenone and Phoenicoxanthin. 3'-Hydroxyechinenone + 2 Reduced acceptor + 2 Oxygen <=> Phoenicoxanthin + 2 Acceptor + 3 H2O (R07566, EC 1.14.99.64). Catalysed by beta-carotene/zeaxanthin 4-ketolase: HCG51_00755, HCG51_17065.
  Adonixanthin <=> Astaxanthin. Adonixanthin + 2 Reduced acceptor + 2 Oxygen <=> Astaxanthin + 2 Acceptor + 3 H2O (R07573, EC 1.14.99.64). Catalysed by beta-carotene/zeaxanthin 4-ketolase: HCG51_00755, HCG51_17065.
  3-Hydroxyechinenone <=> Phoenicoxanthin. 3-Hydroxyechinenone + 2 Reduced acceptor + 2 Oxygen <=> Phoenicoxanthin + 2 Acceptor + 3 H2O (R07567, EC 1.14.99.63). Catalysed by beta-carotene/zeaxanthin 4-ketolase: HCG51_00755, HCG51_17065.
  Echinenone <=> Canthaxanthin (R12180). Catalysed by beta-carotene ketolase (CrtO type): HCG51_32085.
  Zeaxanthin <=> Adonixanthin. Zeaxanthin + 2 Reduced acceptor + 2 Oxygen <=> Adonixanthin + 2 Acceptor + 3 H2O (R07571, EC 1.14.99.64). Catalysed by beta-carotene/zeaxanthin 4-ketolase: HCG51_00755, HCG51_17065.
  Links beta-Cryptoxanthin and 3'-Hydroxyechinenone. beta-Cryptoxanthin + 2 Reduced acceptor + 2 Oxygen <=> 3'-Hydroxyechinenone + 2 Acceptor + 3 H2O (R07564, EC 1.14.99.63). Catalysed by beta-carotene/zeaxanthin 4-ketolase: HCG51_00755, HCG51_17065.
  beta-Cryptoxanthin <=> 3-Hydroxyechinenone. beta-Cryptoxanthin + 2 Reduced acceptor + 2 Oxygen <=> 3-Hydroxyechinenone + 2 Acceptor + 3 H2O (R07565, EC 1.14.99.64). Catalysed by beta-carotene/zeaxanthin 4-ketolase: HCG51_00755, HCG51_17065.
  Penicillin <=> 6-Aminopenicillanate. Penicillin + H2O <=> Carboxylate + 6-Aminopenicillanate (R02170, EC 3.5.1.11). Catalysed by penicillin G amidase: HCG51_17530.
  Penicillin <=> Penicilloic acid. Penicillin + H2O <=> Penicilloic acid (R06363, EC 3.5.2.6). Catalysed by beta-lactamase class A: HCG51_17545, HCG51_33725.
  Fe-coproporphyrin III <=> Coproporphyrin III. Fe-coproporphyrin III + 2 H+ <=> Coproporphyrin III + Fe2+ (R11329, EC 4.99.1.9). Catalysed by protoporphyrin/coproporphyrin ferrochelatase: HCG51_22720, HCG51_24455.
  Aminofructose 6-phosphate <=> Iminoerythrose 4-phosphate. Aminofructose 6-phosphate + D-Ribose 5-phosphate <=> Iminoerythrose 4-phosphate + Sedoheptulose 7-phosphate (R06590, EC 2.2.1.1). Catalysed by transketolase: tkt.
  Cadaverine <=> 5-Aminopentanal. Cadaverine + H2O + Oxygen <=> 5-Aminopentanal + Ammonia + Hydrogen peroxide (R06740, EC 1.4.3.21). Catalysed by primary-amine oxidase: HCG51_19515.
  AMP <=> ADP. ATP + AMP <=> 2 ADP (R00127, EC 2.7.4.3). Catalysed by adenylate kinase: HCG51_22565, HCG51_30520.
  IMP <=> 1-(5'-Phosphoribosyl)-5-formamido-4-imidazolecarboxamide. IMP + H2O <=> 1-(5'-Phosphoribosyl)-5-formamido-4-imidazolecarboxamide (R01127, EC 3.5.4.10). Catalysed by phosphoribosylaminoimidazolecarboxamide formyltransferase / IMP cyclohydrolase: purH (HCG51_31460).
  IMP <=> Xanthosine 5'-phosphate. IMP + NAD+ + H2O <=> Xanthosine 5'-phosphate + NADH + H+ (R01130, EC 1.1.1.205). Catalysed by IMP dehydrogenase: HCG51_21515.
  Xanthosine 5'-phosphate <=> Xanthosine. Xanthosine 5'-phosphate + H2O <=> Xanthosine + Orthophosphate (R02719, EC 3.1.3.5). Catalysed by 5'/3'-nucleotidase: surE (HCG51_07820), surE (HCG51_18805); 5'-nucleotidase / UDP-sugar diphosphatase: HCG51_00510.
  L-Asparagine <=> L-Aspartate. L-Asparagine + H2O <=> L-Aspartate + Ammonia (R00485, EC 3.5.1.1). Catalysed by L-asparaginase: HCG51_30665; L-asparaginase / beta-aspartyl-peptidase: HCG51_00745, HCG51_07725.
  Sulfate <=> Adenylyl sulfate. ATP + Sulfate <=> Diphosphate + Adenylyl sulfate (R00529, EC 2.7.7.4). Catalysed by sulfate adenylyltransferase: sat (HCG51_25400).
  L-Asparagine <=> L-Aspartate. ATP + L-Aspartate + L-Glutamine + H2O <=> AMP + Diphosphate + L-Asparagine + L-Glutamate (R00578, EC 6.3.5.4). Catalysed by asparagine synthase (glutamine-hydrolysing): asnB (HCG51_29885).
  Ethanol <=> Acetaldehyde. Ethanol + NAD+ <=> Acetaldehyde + NADH + H+ (R00754, EC 1.1.1.1). Catalysed by S-(hydroxymethyl)glutathione dehydrogenase / alcohol dehydrogenase: HCG51_17965; acetaldehyde dehydrogenase / alcohol dehydrogenase: adhE (HCG51_08285); alcohol dehydrogenase, propanol-preferring: HCG51_31475.
  5-Phosphoribosylamine <=> 5-Phospho-alpha-D-ribose 1-diphosphate. 5-Phosphoribosylamine + Diphosphate + L-Glutamate <=> L-Glutamine + 5-Phospho-alpha-D-ribose 1-diphosphate + H2O (R01072, EC 2.4.2.14). Catalysed by amidophosphoribosyltransferase: HCG51_12425.
  beta-D-Glucose <=> beta-D-Glucose 6-phosphate. ATP + beta-D-Glucose <=> ADP + beta-D-Glucose 6-phosphate (R01600, EC 2.7.1.2). Catalysed by glucokinase: HCG51_14985; glucokinase: HCG51_09280, HCG51_21795.
  beta-D-Glucose <=> beta-D-Glucose 6-phosphate. Polyphosphate + beta-D-Glucose <=> Polyphosphate + beta-D-Glucose 6-phosphate (R02187, EC 2.7.1.63). Catalysed by polyphosphate glucokinase: HCG51_31095.
  alpha-D-Glucose <=> alpha-D-Glucose 6-phosphate. ATP + alpha-D-Glucose <=> ADP + alpha-D-Glucose 6-phosphate (R01786, EC 2.7.1.2). Catalysed by glucokinase: HCG51_14985; glucokinase: HCG51_09280, HCG51_21795.
  alpha-D-Glucose <=> alpha-D-Glucose 6-phosphate. Polyphosphate + alpha-D-Glucose <=> Polyphosphate + alpha-D-Glucose 6-phosphate (R02189, EC 2.7.1.63). Catalysed by polyphosphate glucokinase: HCG51_31095.
  N-Acetylornithine <=> N-Acetyl-L-glutamate 5-semialdehyde. N-Acetylornithine + 2-Oxoglutarate <=> N-Acetyl-L-glutamate 5-semialdehyde + L-Glutamate (R02283, EC 2.6.1.11). Catalysed by acetylornithine/N-succinyldiaminopimelate aminotransferase: HCG51_16225.
  Bilirubin <=> Biliverdin. Bilirubin + NAD+ <=> Biliverdin + NADH + H+ (R02391, EC 1.3.1.24). Catalysed by biliverdin reductase: HCG51_33235.
  Bilirubin <=> Biliverdin. Bilirubin + NADP+ <=> Biliverdin + NADPH + H+ (R02393, EC 1.3.1.24). Catalysed by biliverdin reductase: HCG51_33235.
  Prunasin <=> Mandelonitrile. Prunasin + H2O <=> Mandelonitrile + D-Glucose (R02558, EC 3.2.1.21). Catalysed by beta-glucosidase: HCG51_08580.
  Prunasin <=> Amygdalin. Prunasin + D-Glucose <=> Amygdalin + H2O (R02985, EC 3.2.1.21). Catalysed by beta-glucosidase: HCG51_08580.
  5-Phosphoribosylamine <=> 5'-Phosphoribosylglycinamide. ATP + 5-Phosphoribosylamine + Glycine <=> ADP + Orthophosphate + 5'-Phosphoribosylglycinamide (R04144, EC 6.3.4.13). Catalysed by phosphoribosylamine---glycine ligase: purD (HCG51_05105).
  5'-Phosphoribosylglycinamide <=> 5'-Phosphoribosyl-N-formylglycinamide. 10-Formyltetrahydrofolate + 5'-Phosphoribosylglycinamide <=> Tetrahydrofolate + 5'-Phosphoribosyl-N-formylglycinamide (R04325, EC 2.1.2.2). Catalysed by phosphoribosylglycinamide formyltransferase 1: HCG51_30785.
  5'-Phosphoribosyl-N-formylglycinamide <=> 2-(Formamido)-N1-(5'-phosphoribosyl)acetamidine. ATP + 5'-Phosphoribosyl-N-formylglycinamide + L-Glutamine + H2O <=> ADP + Orthophosphate + 2-(Formamido)-N1-(5'-phosphoribosyl)acetamidine + L-Glutamate (R04463, EC 6.3.5.3). Catalysed by phosphoribosylformylglycinamidine synthase subunit PurS: purS (HCG51_26530); phosphoribosylformylglycinamidine synthase subunit PurQ / glutaminase: purQ; phosphoribosylformylglycinamidine synthase subunit PurL: purL (HCG51_12435).
  2-(Formamido)-N1-(5'-phosphoribosyl)acetamidine <=> Aminoimidazole ribotide. ATP + 2-(Formamido)-N1-(5'-phosphoribosyl)acetamidine <=> ADP + Orthophosphate + Aminoimidazole ribotide (R04208, EC 6.3.3.1). Catalysed by phosphoribosylformylglycinamidine cyclo-ligase: HCG51_00325.
  Aminoimidazole ribotide <=> 5-Carboxyamino-1-(5-phospho-D-ribosyl)imidazole. ATP + Aminoimidazole ribotide + HCO3- <=> ADP + Orthophosphate + 5-Carboxyamino-1-(5-phospho-D-ribosyl)imidazole (R07404, EC 6.3.4.18). Catalysed by 5-(carboxyamino)imidazole ribonucleotide synthase: HCG51_22820.
  5-Carboxyamino-1-(5-phospho-D-ribosyl)imidazole <=> 1-(5-Phospho-D-ribosyl)-5-amino-4-imidazolecarboxylate (R07405, EC 5.4.99.18). Catalysed by 5-(carboxyamino)imidazole ribonucleotide mutase: purE (HCG51_22975).
  1-(5-Phospho-D-ribosyl)-5-amino-4-imidazolecarboxylate <=> 1-(5'-Phosphoribosyl)-5-amino-4-(N-succinocarboxamide)-imidazole. ATP + 1-(5-Phospho-D-ribosyl)-5-amino-4-imidazolecarboxylate + L-Aspartate <=> ADP + Orthophosphate + 1-(5'-Phosphoribosyl)-5-amino-4-(N-succinocarboxamide)-imidazole (R04591, EC 6.3.2.6). Catalysed by phosphoribosylaminoimidazole-succinocarboxamide synthase: HCG51_06550.
  1-(5'-Phosphoribosyl)-5-amino-4-(N-succinocarboxamide)-imidazole <=> 1-(5'-Phosphoribosyl)-5-amino-4-imidazolecarboxamide. 1-(5'-Phosphoribosyl)-5-amino-4-(N-succinocarboxamide)-imidazole <=> Fumarate + 1-(5'-Phosphoribosyl)-5-amino-4-imidazolecarboxamide (R04559, EC 4.3.2.2). Catalysed by adenylosuccinate lyase: HCG51_22705.
  1-(5'-Phosphoribosyl)-5-amino-4-imidazolecarboxamide <=> 1-(5'-Phosphoribosyl)-5-formamido-4-imidazolecarboxamide. 10-Formyltetrahydrofolate + 1-(5'-Phosphoribosyl)-5-amino-4-imidazolecarboxamide <=> Tetrahydrofolate + 1-(5'-Phosphoribosyl)-5-formamido-4-imidazolecarboxamide (R04560, EC 2.1.2.3). Catalysed by phosphoribosylaminoimidazolecarboxamide formyltransferase / IMP cyclohydrolase: purH.
  5'-Phosphoribosylglycinamide <=> 5'-Phosphoribosyl-N-formylglycinamide. Formate + ATP + 5'-Phosphoribosylglycinamide <=> ADP + Orthophosphate + 5'-Phosphoribosyl-N-formylglycinamide (R06974, EC 6.3.1.21). Catalysed by phosphoribosylglycinamide formyltransferase 2: purT (HCG51_33735).
  Chlorophyllide <=> Protochlorophyllide. Chlorophyllide + NADP+ <=> Protochlorophyllide + NADPH + H+ (R03845, EC 1.3.1.33). Catalysed by protochlorophyllide reductase: HCG51_22695.
  Chlorophyllide <=> Protochlorophyllide. Chlorophyllide + Oxidized ferredoxin + 2 ADP + 2 Orthophosphate <=> Protochlorophyllide + Reduced ferredoxin + 2 ATP + 2 H2O (R06282, EC 1.3.7.7). Catalysed by light-independent protochlorophyllide reductase subunit L: HCG51_26510; light-independent protochlorophyllide reductase subunit N: HCG51_26500; light-independent protochlorophyllide reductase subunit B: HCG51_19505.
  Chlorophyllide <=> Chlorophyll a. Chlorophyllide + Phytyl diphosphate <=> Chlorophyll a + Diphosphate (R06284, EC 2.5.1.62). Catalysed by chlorophyll/bacteriochlorophyll a synthase: chlG (HCG51_21055).
  Chlorophyllide b <=> Chlorophyll b. Chlorophyllide b + Phytyl diphosphate <=> Chlorophyll b + Diphosphate (R09067, EC 2.5.1.62). Catalysed by chlorophyll/bacteriochlorophyll a synthase: chlG.
  Bacteriochlorophyllide a <=> Geranylgeranyl bacteriochlorophyllide a. Geranylgeranyl diphosphate + Bacteriochlorophyllide a <=> Geranylgeranyl bacteriochlorophyllide a + Diphosphate (R11514, EC 2.5.1.133). Catalysed by chlorophyll/bacteriochlorophyll a synthase: chlG.
  Divinyl chlorophyllide a <=> Divinylprotochlorophyllide. Divinyl chlorophyllide a + NADP+ <=> Divinylprotochlorophyllide + NADPH + H+ (R06286, EC 1.3.1.33). Catalysed by protochlorophyllide reductase: HCG51_22695.
  Diplopterol <=> Squalene. Squalene + H2O <=> Diplopterol (R07323, EC 4.2.1.129). Catalysed by squalene-hopene/tetraprenyl-beta-curcumene cyclase: shc (HCG51_07545).
  Bacteriochlorophyll a <=> Geranylgeranyl bacteriochlorophyllide a. Bacteriochlorophyll a + 3 NADP+ <=> Geranylgeranyl bacteriochlorophyllide a + 3 NADPH + 3 H+ (R11226, EC 1.3.1.111). Catalysed by geranylgeranyl diphosphate/geranylgeranyl-bacteriochlorophyllide a reductase: chlP.
  UDP-glucose <=> D-Glucose 1-phosphate. UTP + D-Glucose 1-phosphate <=> Diphosphate + UDP-glucose (R00289, EC 2.7.7.9). Catalysed by UTP---glucose-1-phosphate uridylyltransferase: HCG51_22200.
  D-Fructose <=> D-Fructose 6-phosphate. ATP + D-Fructose <=> ADP + D-Fructose 6-phosphate (R00760, EC 2.7.1.4). Catalysed by fructokinase: HCG51_25780.
  UDP-glucose <=> Sucrose 6'-phosphate. UDP-glucose + D-Fructose 6-phosphate <=> UDP + Sucrose 6'-phosphate (R00766, EC 2.4.1.14). Catalysed by sucrose-phosphate synthase: HCG51_31840.
  Sucrose 6'-phosphate <=> Sucrose. Sucrose 6'-phosphate + H2O <=> Sucrose + Orthophosphate (R00805, EC 3.1.3.24). Catalysed by sucrose-6-phosphatase: HCG51_27175.
  Sucrose <=> D-Fructose. Sucrose + H2O <=> D-Fructose + D-Glucose (R00801, EC 3.2.1.20, 3.2.1.26). Catalysed by alpha-glucosidase: HCG51_03425, HCG51_32325; beta-fructofuranosidase: HCG51_19385.
  Sucrose <=> UDP-glucose. UDP-glucose + D-Fructose <=> UDP + Sucrose (R00806, EC 2.4.1.13). Catalysed by sucrose synthase: HCG51_14160, HCG51_28585.
  Links UDP-glucose and UDP-6-sulfoquinovose. UDP-glucose + Sulfite <=> UDP-6-sulfoquinovose + H2O (R05775, EC 3.13.1.1). Catalysed by UDP-sulfoquinovose synthase: HCG51_06525.
  Prephytoene diphosphate <=> all-trans-Phytoene + Diphosphate (R07270, EC 2.5.1.32). Catalysed by 15-cis-phytoene synthase: HCG51_26165.
  Enzyme N6-(dihydrolipoyl)lysine + NAD+ <=> Enzyme N6-(lipoyl)lysine + NADH + H+ (R07618, EC 1.8.1.4). Catalysed by dihydrolipoyl dehydrogenase: lpdA.

Other genes on the map:
  plsX (HCG51_21580): phosphate acyltransferase PlsX [K03621; EC 2.3.1.274]

Modules complete in this genome:
  Lysine biosynthesis, DAP aminotransferase pathway, aspartate => lysine (M00527)
  Tocopherol/tocotorienol biosynthesis, homogentisate + phytyl/geranylgeranyl-PP => tocopherol/tocotorienol (M00112)
  Cysteine biosynthesis, serine => cysteine (M00021)
  Tryptophan biosynthesis, chorismate => tryptophan (M00023)
  Riboflavin biosynthesis, plants and bacteria, GTP => riboflavin/FMN/FAD (M00125)
  C10-C20 isoprenoid biosynthesis, bacteria (M00364)
  Threonine biosynthesis, aspartate => homoserine => threonine (M00018)
  Heme biosynthesis, plants and bacteria, glutamate => heme (M00121)
  C5 isoprenoid biosynthesis, non-mevalonate pathway (M00096)
  Lycopene biosynthesis, geranylgeranyl-PP => lycopene (M00097)
  Trehalose biosynthesis, D-glucose-1P => trehalose (M00565)
  Leucine biosynthesis, 2-oxoisovalerate => 2-oxoisocaproate (M00432)
  dTDP-L-Rha biosynthesis, Glc-1P => dTDP-L-Rha (M00793)
  Phylloquinone biosynthesis, chorismate (+ phytyl-PP) => phylloquinol (M00932)
  Ornithine-ammonia cycle (M00978)
  Zeaxanthin biosynthesis, lycopene => beta-carotene => zeaxanthin (M01045)
